KBase model GCF_000754275.1: Transport, Inner Membrane
Organism: Pasteurella multocida
27 reactions and 50 genes.
The model file names no subsystems; reactions are grouped by the subsystem or pathway that their identifiers have in BiGG, VMH, KEGG or MetaCyc, so a group may be only a fragment of its pathway.

1. D-galactose transport via ABC system
   H2O [cytosol] + ATP [cytosol] + Galactose [extracellular space] -> ADP [cytosol] + Phosphate [cytosol] + H+ [cytosol] + Galactose [cytosol]
   Genes: DR93_RS04560 and DR93_RS04565 and DR93_RS04555

2. D-xylose transport via ABC system
   H2O [cytosol] + ATP [cytosol] + Xylose [extracellular space] -> ADP [cytosol] + Phosphate [cytosol] + H+ [cytosol] + Xylose [cytosol]
   Genes: DR93_RS01065 and DR93_RS01070 and DR93_RS01060

3. Cob(1)alamin transport via ABC system, EC 3.6.3.33
   H2O [cytosol] + ATP [cytosol] + Cbl [extracellular space] -> ADP [cytosol] + Phosphate [cytosol] + H+ [cytosol] + Cbl [cytosol]
   Genes: DR93_RS02715

4. D-glucosamine transport via PEP:Pyr PTS
   Phosphoenolpyruvate [cytosol] + GLUM [extracellular space] <-> Pyruvate [cytosol] + D-Glucosamine phosphate [cytosol]
   Genes: DR93_RS08535

5. D-fructose transport via PEP:Pyr PTS
   Phosphoenolpyruvate [cytosol] + D-Fructose [extracellular space] <-> Pyruvate [cytosol] + D-fructose-1-phosphate [cytosol]
   Genes: DR93_RS00680 and DR93_RS08535 and DR93_RS00690

6. mannitol transport via PEP:Pyr PTS
   Phosphoenolpyruvate [cytosol] + D-Mannitol [extracellular space] <-> Pyruvate [cytosol] + D-mannitol-1-phosphate [cytosol]
   Genes: DR93_RS04430 and DR93_RS08535

7. maltose transport via PEP:Pyr PTS
   Phosphoenolpyruvate [cytosol] + Maltose [extracellular space] <-> Pyruvate [cytosol] + maltose-6-phosphate [cytosol]
   Genes: DR93_RS08535

8. sucrose transport via PEP:Pyr PTS
   Phosphoenolpyruvate [cytosol] + Sucrose [extracellular space] <-> Pyruvate [cytosol] + 6-Phosphosucrose [cytosol]
   Genes: DR93_RS08535 and DR93_RS00435

9. Galactitol transport via PEP:Pyr PTS
   Phosphoenolpyruvate [cytosol] + Dulcose [extracellular space] <-> Pyruvate [cytosol] + Galactitol 1-phosphate [cytosol]
   Genes: DR93_RS08535

10. N-Acetyl-D-glucosamine transport via PEP:Pyr PTS
   Phosphoenolpyruvate [cytosol] + N-Acetyl-D-glucosamine [extracellular space] <-> Pyruvate [cytosol] + N-Acetyl-D-glucosamine 6-phosphate [cytosol]
   Genes: DR93_RS08430 and DR93_RS00880 and DR93_RS08535

11. arbutin transport via PEP:Pyr PTS
   Phosphoenolpyruvate [cytosol] + Ursin [extracellular space] <-> Pyruvate [cytosol] + Arbutin-6P [cytosol]
   Genes: DR93_RS08535

12. D-sorbitol transport via PEP:Pyr PTS
   Phosphoenolpyruvate [cytosol] + Sorbitol [extracellular space] <-> Pyruvate [cytosol] + Sorbitol 6-phosphate [cytosol]
   Genes: DR93_RS10455 and DR93_RS10450 and DR93_RS08535 and DR93_RS10445

13. D-mannose transport via PEP:Pyr PTS
   Phosphoenolpyruvate [cytosol] + D-Mannose [extracellular space] <-> Pyruvate [cytosol] + D-mannose-6-phosphate [cytosol]
   Genes: DR93_RS08200 or (DR93_RS08210 and DR93_RS08205 and DR93_RS08535)

14. D-glucose transport via PEP:Pyr PTS
   D-Glucose [extracellular space] + Phosphoenolpyruvate [cytosol] <-> Pyruvate [cytosol] + D-glucose-6-phosphate [cytosol]
   Genes: DR93_RS08530 or (DR93_RS08535 and DR93_RS08530)

15. trehalose transport via PEP:Pyr PTS
   Phosphoenolpyruvate [cytosol] + TRHL [extracellular space] <-> Pyruvate [cytosol] + Trehalose 6-phosphate [cytosol]
   Genes: DR93_RS10205 and DR93_RS08535

16. arginine/ornithine antiporter
   L-Arginine [extracellular space] + Ornithine [cytosol] <-> L-Arginine [cytosol] + Ornithine [extracellular space]
   Genes: DR93_RS09360

17. putrescine/ornithine antiporter
   Ornithine [cytosol] + Putrescine [extracellular space] <-> Ornithine [extracellular space] + Putrescine [cytosol]
   Genes: DR93_RS08075

18. nonpolar-amino-acid-transporting ATPase, EC 3.6.3.22
   H2O [cytosol] + ATP [cytosol] + L-Methionine [extracellular space] -> ADP [cytosol] + Phosphate [cytosol] + L-Methionine [cytosol] + H+ [cytosol]
   Genes: DR93_RS03055 and DR93_RS03060

19. spermidine transport via ABC system, EC 3.6.3.31
   H2O [cytosol] + ATP [cytosol] + Spermidine [extracellular space] -> ADP [cytosol] + Phosphate [cytosol] + H+ [cytosol] + Spermidine [cytosol]
   Genes: DR93_RS08835 and DR93_RS08845 and DR93_RS08830 and DR93_RS08840 and DR93_RS08825 and DR93_RS01155

20. Pantothenate sodium symporter
   PAN [extracellular space] + Na+ [extracellular space] <-> PAN [cytosol] + Na+ [cytosol]
   Genes: DR93_RS04290

21. D-methionine transport via ABC system, EC 7.4.2.j
   H2O [cytosol] + ATP [cytosol] + D-Methionine [extracellular space] -> ADP [cytosol] + Phosphate [cytosol] + H+ [cytosol] + D-Methionine [cytosol]
   Genes: DR93_RS03055 and DR93_RS03060

22. putrescine transport via ABC system, EC 3.6.3.31
   H2O [cytosol] + ATP [cytosol] + Putrescine [extracellular space] -> ADP [cytosol] + Phosphate [cytosol] + H+ [cytosol] + Putrescine [cytosol]
   Genes: DR93_RS08835 and DR93_RS08830 and DR93_RS08845 and DR93_RS08840 and DR93_RS08825 and DR93_RS01155

23. 3-phenylpropionate transport via proton symport, reversible
   H+ [extracellular space] + Phenylpropanoate [extracellular space] <-> H+ [cytosol] + Phenylpropanoate [cytosol]
   Genes: DR93_RS09730

24. formate transport in via proton symport
   Formate [extracellular space] + H+ [extracellular space] <-> Formate [cytosol] + H+ [cytosol]
   Genes: DR93_RS09830

25. ATP phosphohydrolase (polar-amino-acid-importing), EC 3.6.3.21, 3.A.1.3.-
   H2O [cytosol] + ATP [cytosol] + L-Arginine [extracellular space] -> ADP [cytosol] + Phosphate [cytosol] + L-Arginine [cytosol] + H+ [cytosol]
   Genes: DR93_RS09545 or DR93_RS09555 or DR93_RS09540

26. monosaccharide-transporting ATPase, EC 3.6.3.17
   H2O [cytosol] + ATP [cytosol] + D-Ribose [extracellular space] -> ADP [cytosol] + Phosphate [cytosol] + H+ [cytosol] + D-Ribose [cytosol]
   Genes: DR93_RS02415 and DR93_RS02410 and DR93_RS02815 and DR93_RS02820 and DR93_RS09405 and DR93_RS02810 and DR93_RS09390 and DR93_RS09395 and DR93_RS09400

27. thiamine transport via ABC system, EC 7.6.2.p
   H2O [cytosol] + ATP [cytosol] + Thiamin [extracellular space] -> ADP [cytosol] + Phosphate [cytosol] + H+ [cytosol] + Thiamin [cytosol]
   Genes: DR93_RS05655 and DR93_RS05650 and DR93_RS05645

Genes: DR93_RS04560, DR93_RS04565, DR93_RS04555, DR93_RS01065, DR93_RS01070, DR93_RS01060, DR93_RS02715, DR93_RS08535, DR93_RS00680, DR93_RS00690, DR93_RS04430, DR93_RS09360, DR93_RS03055, DR93_RS03060, DR93_RS00435, DR93_RS08835, DR93_RS08845, DR93_RS08830, DR93_RS08840, DR93_RS08825, DR93_RS01155, DR93_RS04290, DR93_RS08430, DR93_RS00880, DR93_RS09730, DR93_RS10455, DR93_RS10450, DR93_RS10445, DR93_RS08200, DR93_RS08210, DR93_RS08205, DR93_RS08075, DR93_RS09830, DR93_RS08530, DR93_RS09545, DR93_RS09555, DR93_RS09540, DR93_RS10205, DR93_RS02415, DR93_RS02410, DR93_RS02815, DR93_RS02820, DR93_RS09405, DR93_RS02810, DR93_RS09390, DR93_RS09395, DR93_RS09400, DR93_RS05655, DR93_RS05650, DR93_RS05645